One subsystem of AGORA 1.03 Bradyrhizobium elkanii USDA 76, a genome-scale metabolic model of Bradyrhizobium elkanii USDA 76: 16 reactions and 45 genes.

reaction | equation | compartment | EC | gene rule | PMID
Acetyl-CoA:acetoacetyl-CoA transferase, reversible | Acetoacetyl-CoA + acetate ⇌ acetoacetate + Acetyl-CoA | cytosol | - | g.32186.CDS.8755 and unknown gene | -
(R)-3-Hydroxybutanoate:NAD+ oxidoreductase | (R)-3-hydroxybutyrate + NAD+ ⇌ acetoacetate + H+ + NADH | cytosol | 1.1.1.30 | g.32186.CDS.3427 or g.32186.CDS.2632 or g.32186.CDS.4100 | -
Acetyl-CoA:butyrate-CoA transferase, reversible | acetate + Butanoyl-CoA ⇌ Acetyl-CoA + butyrate | cytosol | - | g.32186.CDS.8755 and unknown gene | -
acyl-CoA dehydrogenase (hexanoyl-CoA) | H+ + trans-Hex-2-enoyl-CoA + NADH ⇌ Hexanoyl-CoA (n-C6:0CoA) + NAD+ | cytosol | 1.3.1.44 | g.32186.CDS.723 or g.32186.CDS.620 or g.32186.CDS.4123 or g.32186.CDS.85 | -
R R butanediol dehydrogenase | R R 2 3 Butanediol + NAD+ ⇌ (R)-Acetoin + H+ + NADH | cytosol | 1.1.1.4 | g.32186.CDS.3965 | -
acetoin dehydrogenase | (R)-Acetoin + NAD+ → Diacetyl + H+ + NADH | cytosol | 1.1.1.303 | g.32186.CDS.1649 | -
glutaryl-CoA dehydrogenase | FAD + glutaryl-CoA(5-) + H+ → crotonoyl-CoA(4-) + CO2 + FADH2 | cytosol | - | g.32186.CDS.3139 | -
acyl-CoA dehydrogenase (butanoyl-CoA) | crotonoyl-CoA(4-) + H+ + NADH ⇌ Butanoyl-CoA + NAD+ | cytosol | 1.3.1.44, 1.3.1.9, 1.3.99.2 | (g.32186.CDS.4123 or g.32186.CDS.85 or g.32186.CDS.723 or g.32186.CDS.620) or (g.32186.CDS.3031 or g.32186.CDS.3628 or g.32186.CDS.6860 or g.32186.CDS.5759 or g.32186.CDS.4625 or g.32186.CDS.7045 or g.32186.CDS.8606 or g.32186.CDS.4368 or g.32186.CDS.1082 or g.32186.CDS.8396 or g.32186.CDS.372 or g.32186.CDS.4415 or g.32186.CDS.2436 or g.32186.CDS.1199 or g.32186.CDS.8264 or g.32186.CDS.2564 or g.32186.CDS.8056 or g.32186.CDS.8908 or g.32186.CDS.3959) | -
acyl-CoA dehydrogenase (butanoyl-CoA) | Butanoyl-CoA + FAD → crotonoyl-CoA(4-) + FADH2 | cytosol | - | g.32186.CDS.8331 or g.32186.CDS.5151 | -
Hydroxymethylglutaryl-CoA lyase | Hydroxymethylglutaryl-CoA → acetoacetate + Acetyl-CoA | cytosol | 4.1.3.4 | g.32186.CDS.8603 or g.32186.CDS.1620 or g.32186.CDS.1152 or g.32186.CDS.5378 or g.32186.CDS.7070 | -
malate decarboxylating oxidoreductase (decarboxylating) | D-Malate + NAD+ → CO2 + NADH + pyruvate | cytosol | 1.1.1.83 | (g.32186.CDS.4363 or g.32186.CDS.2501) and (g.32186.CDS.2501 or g.32186.CDS.4363) | -
acetoacetyl-CoA reductase reversible | Acetoacetyl-CoA + H+ + NADPH → (S)-3-hydroxybutanoyl-CoA(4-) + NADP+ | cytosol | - | (g.32186.CDS.904 or g.32186.CDS.5746) or (g.32186.CDS.5746 or g.32186.CDS.904) | -
(S)-3-Hydroxybutanoyl-coa[c] 3-epimerase | (S)-3-hydroxybutanoyl-CoA(4-) ⇌ (R)-3-hydroxybutanoyl-CoA(4-) | cytosol | - | (g.32186.CDS.468 or g.32186.CDS.7960 or g.32186.CDS.189) or (g.32186.CDS.468 or g.32186.CDS.189 or g.32186.CDS.7960) | -
(S,S)-Butane-2,3-diol:NAD+ oxidoreductase | (S,S)-2,3-Butanediol + NAD+ ⇌ (S)-Acetoin + H+ + NADH | cytosol | - | g.32186.CDS.3965 | -
succinate-semialdehyde dehydrogenase (NAD), reversible | H2O + NAD+ + Succinic semialdehyde ⇌ 2 H+ + NADH + Succinate | cytosol | - | g.32186.CDS.126 | -
succinate-semialdehyde dehydrogenase (NADP), reversible | H2O + NADP+ + Succinic semialdehyde ⇌ 2 H+ + NADPH + Succinate | cytosol | - | g.32186.CDS.126 | -

Subsystem: Butanoate metabolism